Nicotinate and nicotinamide metabolism - Idiomarina sp. OXR-189
KEGG pathway idx00760
Organism: Idiomarina sp. OXR-189 (Prokaryotes > Bacteria > other Gammaproteobacteria > Idiomarina)
The steps and any description are KEGG's general ones. This genome's genes are matched to them by orthology.
Only part of this genome's gene assignments is listed here.
Class: Metabolism > Metabolism of cofactors and vitamins

Reactions:
* Deamino-NAD+ => Nicotinate D-ribonucleotide. Deamino-NAD+ + H2O <=> AMP + Nicotinate D-ribonucleotide (R03004, EC 3.6.1.9). Catalysed by nucleoside triphosphate diphosphatase: mazG (UM402_05730).
* NAD+ => Nicotinamide D-ribonucleotide. NAD+ + H2O <=> AMP + Nicotinamide D-ribonucleotide (R00103, EC 3.6.1.9). Catalysed by nucleoside triphosphate diphosphatase: mazG.
